Pathway: Fatty acid metabolism - Myxococcus stipitatus
KEGG pathway msd01212
Organism: Myxococcus stipitatus (Prokaryotes > Bacteria > Myxococcota > Myxococcus)
Projected from a reference pathway through KEGG orthologs, so not all of it need apply to this organism.
Only part of this genome's gene assignments is listed here.
Class: Pathway map

beta-Oxidation (module M00087, complete in this genome)
1. Palmitoyl-CoA => trans-Hexadec-2-enoyl-CoA. Reaction R01279.
2. trans-Hexadec-2-enoyl-CoA <=> (S)-3-Hydroxyhexadecanoyl-CoA. (S)-3-Hydroxyhexadecanoyl-CoA <=> trans-Hexadec-2-enoyl-CoA + H2O (R04738, EC 4.2.1.17). Catalysed by 3-hydroxyacyl-CoA dehydrogenase / enoyl-CoA hydratase / 3-hydroxybutyryl-CoA epimerase: MYSTI_05936.
3. (S)-3-Hydroxyhexadecanoyl-CoA <=> 3-Oxopalmitoyl-CoA. (S)-3-Hydroxyhexadecanoyl-CoA + NAD+ <=> 3-Oxopalmitoyl-CoA + NADH + H+ (R04737, EC 1.1.1.35). Catalysed by 3-hydroxyacyl-CoA dehydrogenase / enoyl-CoA hydratase / 3-hydroxybutyryl-CoA epimerase: MYSTI_05936.
4. 3-Oxopalmitoyl-CoA <=> Tetradecanoyl-CoA + Acetyl-CoA. Reaction R03991.
5. Tetradecanoyl-CoA => trans-Tetradec-2-enoyl-CoA. Reaction R03990.
6. trans-Tetradec-2-enoyl-CoA <=> (S)-3-Hydroxytetradecanoyl-CoA. (S)-3-Hydroxytetradecanoyl-CoA <=> trans-Tetradec-2-enoyl-CoA + H2O (R04740, EC 4.2.1.17). Catalysed by 3-hydroxyacyl-CoA dehydrogenase / enoyl-CoA hydratase / 3-hydroxybutyryl-CoA epimerase: MYSTI_05936.
7. (S)-3-Hydroxytetradecanoyl-CoA <=> 3-Oxotetradecanoyl-CoA. (S)-3-Hydroxytetradecanoyl-CoA + NAD+ <=> 3-Oxotetradecanoyl-CoA + NADH (R04739, EC 1.1.1.35). Catalysed by 3-hydroxyacyl-CoA dehydrogenase / enoyl-CoA hydratase / 3-hydroxybutyryl-CoA epimerase: MYSTI_05936.
8. 3-Oxotetradecanoyl-CoA <=> Lauroyl-CoA + Acetyl-CoA. Reaction R03858.
9. Lauroyl-CoA => 2-trans-Dodecenoyl-CoA. Reaction R03857.
10. 2-trans-Dodecenoyl-CoA <=> (S)-3-Hydroxydodecanoyl-CoA. (S)-3-Hydroxydodecanoyl-CoA <=> 2-trans-Dodecenoyl-CoA + H2O (R04170, EC 4.2.1.17). Catalysed by 3-hydroxyacyl-CoA dehydrogenase / enoyl-CoA hydratase / 3-hydroxybutyryl-CoA epimerase: MYSTI_05936.
11. (S)-3-Hydroxydodecanoyl-CoA <=> 3-Oxododecanoyl-CoA. (S)-3-Hydroxydodecanoyl-CoA + NAD+ <=> 3-Oxododecanoyl-CoA + NADH + H+ (R04741, EC 1.1.1.35). Catalysed by 3-hydroxyacyl-CoA dehydrogenase / enoyl-CoA hydratase / 3-hydroxybutyryl-CoA epimerase: MYSTI_05936.
12. 3-Oxododecanoyl-CoA <=> Decanoyl-CoA + Acetyl-CoA. Reaction R04742.
13. Decanoyl-CoA => trans-Dec-2-enoyl-CoA. Reaction R04754.
14. trans-Dec-2-enoyl-CoA <=> (S)-Hydroxydecanoyl-CoA. (S)-Hydroxydecanoyl-CoA <=> trans-Dec-2-enoyl-CoA + H2O (R04744, EC 4.2.1.17). Catalysed by 3-hydroxyacyl-CoA dehydrogenase / enoyl-CoA hydratase / 3-hydroxybutyryl-CoA epimerase: MYSTI_05936.
15. (S)-Hydroxydecanoyl-CoA <=> 3-Oxodecanoyl-CoA. Reaction R04743.
16. 3-Oxodecanoyl-CoA <=> Octanoyl-CoA + Acetyl-CoA. Reaction R03778.
17. Octanoyl-CoA => trans-Oct-2-enoyl-CoA. Reaction R03777.
18. trans-Oct-2-enoyl-CoA <=> (S)-3-Hydroxyoctanoyl-CoA. (S)-3-Hydroxyoctanoyl-CoA <=> trans-Oct-2-enoyl-CoA + H2O (R04746, EC 4.2.1.17). Catalysed by 3-hydroxyacyl-CoA dehydrogenase / enoyl-CoA hydratase / 3-hydroxybutyryl-CoA epimerase: MYSTI_05936.
19. (S)-3-Hydroxyoctanoyl-CoA <=> 3-Oxooctanoyl-CoA. (S)-3-Hydroxyoctanoyl-CoA + NAD+ <=> 3-Oxooctanoyl-CoA + NADH + H+ (R04745, EC 1.1.1.35). Catalysed by 3-hydroxyacyl-CoA dehydrogenase / enoyl-CoA hydratase / 3-hydroxybutyryl-CoA epimerase: MYSTI_05936.
20. 3-Oxooctanoyl-CoA <=> Hexanoyl-CoA + Acetyl-CoA. Reaction R04747.
21. Hexanoyl-CoA => trans-Hex-2-enoyl-CoA. Hexanoyl-CoA + FAD <=> trans-Hex-2-enoyl-CoA + FADH2 (R04751, EC 1.3.8.1). Catalysed by butyryl-CoA dehydrogenase: MYSTI_04118.
22. trans-Hex-2-enoyl-CoA <=> (S)-Hydroxyhexanoyl-CoA. (S)-Hydroxyhexanoyl-CoA <=> trans-Hex-2-enoyl-CoA + H2O (R04749, EC 4.2.1.17). Catalysed by 3-hydroxyacyl-CoA dehydrogenase / enoyl-CoA hydratase / 3-hydroxybutyryl-CoA epimerase: MYSTI_05936.
23. (S)-Hydroxyhexanoyl-CoA <=> 3-Oxohexanoyl-CoA. (S)-Hydroxyhexanoyl-CoA + NAD+ <=> 3-Oxohexanoyl-CoA + NADH + H+ (R04748, EC 1.1.1.35). Catalysed by 3-hydroxyacyl-CoA dehydrogenase / enoyl-CoA hydratase / 3-hydroxybutyryl-CoA epimerase: MYSTI_05936.
24. 3-Oxohexanoyl-CoA <=> Butanoyl-CoA + Acetyl-CoA. Acetyl-CoA + Butanoyl-CoA <=> CoA + 3-Oxohexanoyl-CoA (R01177, EC 2.3.1.9). Catalysed by acetyl-CoA C-acetyltransferase: MYSTI_04126, MYSTI_04819, MYSTI_04977, MYSTI_06123.
25. Butanoyl-CoA <=> Crotonoyl-CoA. Butanoyl-CoA + FAD <=> FADH2 + Crotonoyl-CoA (R01175, EC 1.3.8.1). Catalysed by butyryl-CoA dehydrogenase: MYSTI_04118.
26. Crotonoyl-CoA <=> (S)-3-Hydroxybutanoyl-CoA. (S)-3-Hydroxybutanoyl-CoA <=> Crotonoyl-CoA + H2O (R03026, EC 4.2.1.17). Catalysed by 3-hydroxyacyl-CoA dehydrogenase / enoyl-CoA hydratase / 3-hydroxybutyryl-CoA epimerase: MYSTI_05936.
27. (S)-3-Hydroxybutanoyl-CoA <=> Acetoacetyl-CoA. (S)-3-Hydroxybutanoyl-CoA + NAD+ <=> Acetoacetyl-CoA + NADH + H+ (R01975, EC 1.1.1.35). Catalysed by 3-hydroxyacyl-CoA dehydrogenase / enoyl-CoA hydratase / 3-hydroxybutyryl-CoA epimerase: MYSTI_05936.
28. Acetoacetyl-CoA <=> Acetyl-CoA. 2 Acetyl-CoA <=> CoA + Acetoacetyl-CoA (R00238, EC 2.3.1.9). Catalysed by acetyl-CoA C-acetyltransferase: MYSTI_04126, MYSTI_04819, MYSTI_04977, MYSTI_06123.

Fatty acid biosynthesis, initiation (module M00082, partly present)
1. Acetyl-CoA => Malonyl-CoA. ATP + Acetyl-CoA + HCO3- <=> ADP + Orthophosphate + Malonyl-CoA (R00742, EC 6.4.1.2). Catalysed by acetyl-CoA carboxylase, biotin carboxylase subunit: MYSTI_01159, MYSTI_06185, MYSTI_06353; acetyl-CoA carboxylase carboxyl transferase subunit alpha: MYSTI_03887; acetyl-CoA carboxylase carboxyl transferase subunit beta: MYSTI_03110; acetyl-CoA carboxylase biotin carboxyl carrier protein: MYSTI_06184, MYSTI_06354.
2. Malonyl-CoA => Malonyl-[acyl-carrier protein]. Malonyl-CoA + Acyl-carrier protein <=> CoA + Malonyl-[acyl-carrier protein] (R01626, EC 2.3.1.39). Catalysed by [acyl-carrier-protein] S-malonyltransferase: MYSTI_05229.
3. From the substrate of step 1: Acetyl-CoA => Acetyl-[acyl-carrier protein]. Reaction R01624.
4. Acetyl-[acyl-carrier protein] + Malonyl-[acyl-carrier protein] => Acetoacetyl-[acp]. Acetyl-[acyl-carrier protein] + Malonyl-[acyl-carrier protein] <=> Acetoacetyl-[acp] + CO2 + Acyl-carrier protein (R04355, EC 2.3.1.41). Catalysed by 3-oxoacyl-[acyl-carrier-protein] synthase I: MYSTI_00354, MYSTI_01796, MYSTI_06604.

Further reactions
- Acetoacetyl-[acp] => (3R)-3-Hydroxybutanoyl-[acyl-carrier protein]. (3R)-3-Hydroxybutanoyl-[acyl-carrier protein] + NADP+ <=> Acetoacetyl-[acp] + NADPH + H+ (R04533, EC 1.1.1.100). Catalysed by 3-oxoacyl-[acyl-carrier protein] reductase: MYSTI_00933, MYSTI_04872, MYSTI_05228.
- Butyryl-[acp] + Malonyl-[acyl-carrier protein] => 3-Oxohexanoyl-[acp]. Butyryl-[acp] + Malonyl-[acyl-carrier protein] <=> 3-Oxohexanoyl-[acp] + CO2 + Acyl-carrier protein (R04952, EC 2.3.1.41). Catalysed by 3-oxoacyl-[acyl-carrier-protein] synthase I: MYSTI_00354, MYSTI_01796, MYSTI_06604.
- 3-Oxohexanoyl-[acp] => (3R)-3-Hydroxyhexanoyl-[acyl-carrier protein]. (3R)-3-Hydroxyhexanoyl-[acyl-carrier protein] + NADP+ <=> 3-Oxohexanoyl-[acp] + NADPH + H+ (R04953, EC 1.1.1.100). Catalysed by 3-oxoacyl-[acyl-carrier protein] reductase: MYSTI_00933, MYSTI_04872, MYSTI_05228.
- Hexanoyl-[acp] + Malonyl-[acyl-carrier protein] => 3-Oxooctanoyl-[acp]. Hexanoyl-[acp] + Malonyl-[acyl-carrier protein] <=> 3-Oxooctanoyl-[acp] + CO2 + Acyl-carrier protein (R04957, EC 2.3.1.41). Catalysed by 3-oxoacyl-[acyl-carrier-protein] synthase I: MYSTI_00354, MYSTI_01796, MYSTI_06604.
- 3-Oxooctanoyl-[acp] => (3R)-3-Hydroxyoctanoyl-[acyl-carrier protein]. (3R)-3-Hydroxyoctanoyl-[acyl-carrier protein] + NADP+ <=> 3-Oxooctanoyl-[acp] + NADPH + H+ (R04536, EC 1.1.1.100). Catalysed by 3-oxoacyl-[acyl-carrier protein] reductase: MYSTI_00933, MYSTI_04872, MYSTI_05228.
- Octanoyl-[acp] + Malonyl-[acyl-carrier protein] => 3-Oxodecanoyl-[acp]. Octanoyl-[acp] + Malonyl-[acyl-carrier protein] <=> 3-Oxodecanoyl-[acp] + CO2 + Acyl-carrier protein (R04960, EC 2.3.1.41). Catalysed by 3-oxoacyl-[acyl-carrier-protein] synthase I: MYSTI_00354, MYSTI_01796, MYSTI_06604.
- 3-Oxodecanoyl-[acp] => (3R)-3-Hydroxydecanoyl-[acyl-carrier protein]. (3R)-3-Hydroxydecanoyl-[acyl-carrier protein] + NADP+ <=> 3-Oxodecanoyl-[acp] + NADPH (R04534, EC 1.1.1.100). Catalysed by 3-oxoacyl-[acyl-carrier protein] reductase: MYSTI_00933, MYSTI_04872, MYSTI_05228.
- Decanoyl-[acp] + Malonyl-[acyl-carrier protein] => 3-Oxododecanoyl-[acp]. Decanoyl-[acp] + Malonyl-[acyl-carrier protein] <=> 3-Oxododecanoyl-[acp] + CO2 + Acyl-carrier protein (R04963, EC 2.3.1.41). Catalysed by 3-oxoacyl-[acyl-carrier-protein] synthase I: MYSTI_00354, MYSTI_01796, MYSTI_06604.
- 3-Oxododecanoyl-[acp] => (3R)-3-Hydroxydodecanoyl-[acyl-carrier protein]. (3R)-3-Hydroxydodecanoyl-[acyl-carrier protein] + NADP+ <=> 3-Oxododecanoyl-[acp] + NADPH + H+ (R04964, EC 1.1.1.100). Catalysed by 3-oxoacyl-[acyl-carrier protein] reductase: MYSTI_00933, MYSTI_04872, MYSTI_05228.
- Dodecanoyl-[acyl-carrier protein] + Malonyl-[acyl-carrier protein] => 3-Oxotetradecanoyl-[acp]. Dodecanoyl-[acyl-carrier protein] + Malonyl-[acyl-carrier protein] <=> 3-Oxotetradecanoyl-[acp] + CO2 + Acyl-carrier protein (R04726, EC 2.3.1.41). Catalysed by 3-oxoacyl-[acyl-carrier-protein] synthase I: MYSTI_00354, MYSTI_01796, MYSTI_06604.
- 3-Oxotetradecanoyl-[acp] => (3R)-3-Hydroxytetradecanoyl-[acyl-carrier protein]. (3R)-3-Hydroxytetradecanoyl-[acyl-carrier protein] + NADP+ <=> 3-Oxotetradecanoyl-[acp] + NADPH + H+ (R04566, EC 1.1.1.100). Catalysed by 3-oxoacyl-[acyl-carrier protein] reductase: MYSTI_00933, MYSTI_04872, MYSTI_05228.
- Tetradecanoyl-[acp] + Malonyl-[acyl-carrier protein] => 3-Oxohexadecanoyl-[acp]. Tetradecanoyl-[acp] + Malonyl-[acyl-carrier protein] <=> 3-Oxohexadecanoyl-[acp] + CO2 + Acyl-carrier protein (R04968, EC 2.3.1.41). Catalysed by 3-oxoacyl-[acyl-carrier-protein] synthase I: MYSTI_00354, MYSTI_01796, MYSTI_06604.
- 3-Oxohexadecanoyl-[acp] => (3R)-3-Hydroxypalmitoyl-[acyl-carrier protein]. (3R)-3-Hydroxypalmitoyl-[acyl-carrier protein] + NADP+ <=> 3-Oxohexadecanoyl-[acp] + NADPH + H+ (R04543, EC 1.1.1.100). Catalysed by 3-oxoacyl-[acyl-carrier protein] reductase: MYSTI_00933, MYSTI_04872, MYSTI_05228.
- Hexadecanoic acid => Palmitoyl-CoA. ATP + Hexadecanoic acid + CoA <=> AMP + Palmitoyl-CoA + Diphosphate (R01280, EC 6.2.1.3). Catalysed by long-chain-fatty-acid---CoA ligase: MYSTI_01751, MYSTI_02510.
- Hexadecanoyl-[acp] => 3-Oxostearoyl-[acp]. Hexadecanoyl-[acp] + Malonyl-[acyl-carrier protein] <=> 3-Oxostearoyl-[acp] + Acyl-carrier protein + CO2 (R07762, EC 2.3.1.41). Catalysed by 3-oxoacyl-[acyl-carrier-protein] synthase I: MYSTI_00354, MYSTI_01796, MYSTI_06604.
- 3-Oxostearoyl-[acp] => (3R)-3-Hydroxyoctadecanoyl-[acyl-carrier protein]. 3-Oxostearoyl-[acp] + NADPH + H+ <=> (3R)-3-Hydroxyoctadecanoyl-[acyl-carrier protein] + NADP+ (R07763, EC 1.1.1.100). Catalysed by 3-oxoacyl-[acyl-carrier protein] reductase: MYSTI_00933, MYSTI_04872, MYSTI_05228.

Modules complete in this genome
- beta-Oxidation, acyl-CoA synthesis (M00086)
- beta-Oxidation (M00087)

Related pathways
- Citrate cycle (TCA cycle)
